Lactobacillus concavus DSM 17758 (Tjmoutinho/Lactobacillus): Methane metabolism
Organism: Lapidilactobacillus concavus DSM 17758
3 reactions and 4 genes.
The model file names no subsystems; reactions are grouped by the subsystem or pathway that their identifiers have in BiGG, VMH, KEGG or MetaCyc, so a group may be only a fragment of its pathway.

reaction | equation | compartment | EC | gene rule | PMID
D-arabino-hex-3-ulose-6-phosphate isomerase | D-arabino-6-Phospho-hex-3-ulose <=> D-fructose-6-phosphate | cytosol | 5.3.1.27 | 1423735_._3_._peg_._70 | -
ATP:D-fructose-6-phosphate 1-phosphotransferase | ATP + D-fructose-6-phosphate <=> ADP + H+ + D-fructose-1,6-bisphosphate | cytosol | 2.7.1.11 | 1423735_._3_._peg_._48 or 1423735_._3_._peg_._1822 | -
D-fructose-1,6-bisphosphate D-glyceraldehyde-3-phosphate-lyase (glycerone-phosphate-forming) | D-fructose-1,6-bisphosphate <=> Glycerone-phosphate + Glyceraldehyde3-phosphate | cytosol | 4.1.2.13 | 1423735_._3_._peg_._1247 | -